A KEGG organism pathway
Organism: Stutzerimonas stutzeri ATCC 17588 = LMG 11199 (Prokaryotes > Bacteria > other Gammaproteobacteria > Stutzerimonas)
Genes are placed on KEGG's reference pathway by orthology. The organism may not use every step.

[Reaction sequence 1]
1) Pyruvate + Thiamin diphosphate => 2-(alpha-Hydroxyethyl)thiamine diphosphate. Pyruvate + Thiamin diphosphate <=> 2-(alpha-Hydroxyethyl)thiamine diphosphate + CO2 (R00014, EC 1.2.4.1). Catalysed by pyruvate dehydrogenase E1 component: aceE (PSTAB_3803).
2) 2-(alpha-Hydroxyethyl)thiamine diphosphate + Enzyme N6-(lipoyl)lysine <=> [Dihydrolipoyllysine-residue acetyltransferase] S-acetyldihydrolipoyllysine + Thiamin diphosphate (R03270, EC 1.2.4.1). Catalysed by pyruvate dehydrogenase E1 component: aceE.
3) [Dihydrolipoyllysine-residue acetyltransferase] S-acetyldihydrolipoyllysine => Acetyl-CoA + Enzyme N6-(dihydrolipoyl)lysine. Acetyl-CoA + Enzyme N6-(dihydrolipoyl)lysine <=> CoA + [Dihydrolipoyllysine-residue acetyltransferase] S-acetyldihydrolipoyllysine (R02569, EC 2.3.1.12). Catalysed by pyruvate dehydrogenase E2 component (dihydrolipoyllysine-residue acetyltransferase): aceB (PSTAB_3804).
- Alternative to steps 1-3: Pyruvate => Acetyl-CoA. Pyruvate + CoA + NAD+ <=> Acetyl-CoA + CO2 + NADH + H+ (R00209, EC 1.2.1.104). Catalysed by pyruvate dehydrogenase E1 component: aceE; dihydrolipoyl dehydrogenase: lpdG (PSTAB_1774); pyruvate dehydrogenase E2 component (dihydrolipoyllysine-residue acetyltransferase): aceB.
4) Enzyme N6-(dihydrolipoyl)lysine <=> Enzyme N6-(lipoyl)lysine. Enzyme N6-(dihydrolipoyl)lysine + NAD+ <=> Enzyme N6-(lipoyl)lysine + NADH + H+ (R07618, EC 1.8.1.4). Catalysed by dihydrolipoyl dehydrogenase: lpdG.

[Reaction sequence 2]
1) Octanoyl-[acp] => [Lipoyl-carrier protein E2]-N6-octanoyl-L-lysine. Octanoyl-[acp] + Lipoyl-carrier protein E2 <=> [Lipoyl-carrier protein E2]-N6-octanoyl-L-lysine + Acyl-carrier protein (R12427, EC 2.3.1.181). Catalysed by lipoyl(octanoyl) transferase: lipB (PSTAB_3730).
2) [Lipoyl-carrier protein E2]-N6-octanoyl-L-lysine => Enzyme N6-(dihydrolipoyl)lysine. [Lipoyl-carrier protein E2]-N6-octanoyl-L-lysine + [Fe-S] cluster scaffold protein carrying a [4Fe-4S]2+ cluster + 2 S-Adenosyl-L-methionine + 2 Reduced [2Fe-2S] ferredoxin + 8 H+ <=> Enzyme N6-(dihydrolipoyl)lysine + [Fe-S] cluster scaffold protein + 2 Hydrogen sulfide + 4 Fe2+ + 2 L-Methionine + 2 5'-Deoxyadenosine + 2 Oxidized [2Fe-2S] ferredoxin (R12423, EC 2.8.1.8). Catalysed by lipoyl synthase: lipA (PSTAB_3729).
3) From the substrate of step 1: Octanoyl-[acp] => [Glycine cleavage system H]-N6-octanoyl-L-lysine. Octanoyl-[acp] + Glycine cleavage system H <=> [Glycine cleavage system H]-N6-octanoyl-L-lysine + Acyl-carrier protein (R12428, EC 2.3.1.181). Catalysed by lipoyl(octanoyl) transferase: lipB.
4) [Glycine cleavage system H]-N6-octanoyl-L-lysine => Dihydrolipoylprotein. [Glycine cleavage system H]-N6-octanoyl-L-lysine + [Fe-S] cluster scaffold protein carrying a [4Fe-4S]2+ cluster + 2 S-Adenosyl-L-methionine + 2 Reduced [2Fe-2S] ferredoxin + 8 H+ <=> Dihydrolipoylprotein + [Fe-S] cluster scaffold protein + 2 Hydrogen sulfide + 4 Fe2+ + 2 L-Methionine + 2 5'-Deoxyadenosine + 2 Oxidized [2Fe-2S] ferredoxin (R12424, EC 2.8.1.8). Catalysed by lipoyl synthase: lipA.

[Reaction sequence 3]
1) Glycine + Lipoylprotein <=> [Protein]-S8-aminomethyldihydrolipoyllysine + CO2 (R03425, EC 1.4.4.2). Catalysed by glycine cleavage system P protein (glycine dehydrogenase): gcvP (PSTAB_4027).
2) [Protein]-S8-aminomethyldihydrolipoyllysine + Tetrahydrofolate <=> Dihydrolipoylprotein + 5,10-Methylenetetrahydrofolate + Ammonia (R04125, EC 2.1.2.10). Catalysed by glycine cleavage system T protein (aminomethyltransferase): gcvT (PSTAB_4029).
3) Dihydrolipoylprotein <=> Lipoylprotein. Dihydrolipoylprotein + NAD+ <=> Lipoylprotein + NADH + H+ (R03815, EC 1.8.1.4). Catalysed by dihydrolipoyl dehydrogenase: lpdG.
4) From the substrate of step 2: Glycine + Tetrahydrofolate => Ammonia + 5,10-Methylenetetrahydrofolate. Glycine + Tetrahydrofolate + NAD+ <=> 5,10-Methylenetetrahydrofolate + Ammonia + CO2 + NADH + H+ (R01221, EC 1.4.1.27). Catalysed by glycine cleavage system P protein (glycine dehydrogenase): gcvP; dihydrolipoyl dehydrogenase: lpdG; glycine cleavage system T protein (aminomethyltransferase): gcvT; glycine cleavage system H protein: gcvH (PSTAB_4028).

[Further reactions]
- 2-Oxoglutarate + Thiamin diphosphate => 3-Carboxy-1-hydroxypropyl-ThPP. 2-Oxoglutarate + Thiamin diphosphate <=> 3-Carboxy-1-hydroxypropyl-ThPP + CO2 (R00621, EC 1.2.4.2). Catalysed by 2-oxoglutarate dehydrogenase E1 component: sucA (PSTAB_1772).
- 3-Carboxy-1-hydroxypropyl-ThPP + Enzyme N6-(lipoyl)lysine <=> [Dihydrolipoyllysine-residue succinyltransferase] S-succinyldihydrolipoyllysine + Thiamin diphosphate (R03316, EC 1.2.4.2). Catalysed by 2-oxoglutarate dehydrogenase E1 component: sucA.
- [Dihydrolipoyllysine-residue succinyltransferase] S-glutaryldihydrolipoyllysine => Enzyme N6-(dihydrolipoyl)lysine + Glutaryl-CoA. Glutaryl-CoA + Enzyme N6-(dihydrolipoyl)lysine <=> CoA + [Dihydrolipoyllysine-residue succinyltransferase] S-glutaryldihydrolipoyllysine (R02571, EC 2.3.1.61). Catalysed by 2-oxoglutarate dehydrogenase E2 component (dihydrolipoamide succinyltransferase): kgdB (PSTAB_1773).
- [Dihydrolipoyllysine-residue succinyltransferase] S-succinyldihydrolipoyllysine => Succinyl-CoA + Enzyme N6-(dihydrolipoyl)lysine. Succinyl-CoA + Enzyme N6-(dihydrolipoyl)lysine <=> CoA + [Dihydrolipoyllysine-residue succinyltransferase] S-succinyldihydrolipoyllysine (R02570, EC 2.3.1.61). Catalysed by 2-oxoglutarate dehydrogenase E2 component (dihydrolipoamide succinyltransferase): kgdB.

The pathway described above: Lipoic acid metabolism - Stutzerimonas stutzeri ATCC 17588 = LMG 11199
KEGG pathway psz00785
Class: Metabolism > Metabolism of cofactors and vitamins

[Modules complete in this genome]
- Glycine cleavage system (M00621)
- Pyruvate oxidation, pyruvate => acetyl-CoA (M00307)
- Lipoic acid biosynthesis, plants and bacteria, octanoyl-ACP => dihydrolipoyl-E2/H (M00881)
